A KEGG organism pathway
Organism: Dickeya fangzhongdai ND14b (Prokaryotes > Bacteria > Enterobacteria > Dickeya) (part 3 of 3)
Derived from the reference map by orthology, which does not show that the pathway is active here.

[Further reactions]
- N-Acetyl-L-glutamate 5-semialdehyde <=> N-Acetyl-L-glutamate 5-phosphate. N-Acetyl-L-glutamate 5-semialdehyde + Orthophosphate + NADP+ <=> N-Acetyl-L-glutamate 5-phosphate + NADPH + H+ (R03443, EC 1.2.1.38). Catalysed by N-acetyl-gamma-glutamyl-phosphate reductase: LH89_11300.
- L-Ornithine <=> Putrescine. L-Ornithine <=> Putrescine + CO2 (R00670, EC 4.1.1.17). Catalysed by ornithine decarboxylase: LH89_07535.
- S-Adenosylmethioninamine + Putrescine <=> Spermidine. S-Adenosylmethioninamine + Putrescine <=> 5'-Methylthioadenosine + Spermidine (R01920, EC 2.5.1.16). Catalysed by spermidine synthase: LH89_18060.
- sn-Glycerol 3-phosphate <=> Glycerone phosphate. sn-Glycerol 3-phosphate + NAD+ <=> Glycerone phosphate + NADH + H+ (R00842, EC 1.1.1.94). Catalysed by glycerol-3-phosphate dehydrogenase (NAD(P)+): LH89_11370.
- sn-Glycerol 3-phosphate <=> Glycerone phosphate. sn-Glycerol 3-phosphate + NADP+ <=> Glycerone phosphate + NADPH + H+ (R00844, EC 1.1.1.94). Catalysed by glycerol-3-phosphate dehydrogenase (NAD(P)+): LH89_11370.
- sn-Glycerol 3-phosphate <=> Glycerone phosphate. sn-Glycerol 3-phosphate + FAD <=> Glycerone phosphate + FADH2 (R00848, EC 1.1.5.3). Catalysed by glycerol-3-phosphate dehydrogenase: LH89_14130, glpD (LH89_14220); glycerol-3-phosphate dehydrogenase subunit B: LH89_14135; glycerol-3-phosphate dehydrogenase subunit C: glpC (LH89_14140).
- sn-Glycerol 3-phosphate <=> 1-Acyl-sn-glycerol 3-phosphate. sn-Glycerol 3-phosphate + Acyl-CoA <=> 1-Acyl-sn-glycerol 3-phosphate + CoA (R00851, EC 2.3.1.15). Catalysed by glycerol-3-phosphate O-acyltransferase: LH89_09460.
- sn-Glycerol 3-phosphate <=> 1-Acyl-sn-glycerol 3-phosphate. Acyl phosphate + sn-Glycerol 3-phosphate <=> 1-Acyl-sn-glycerol 3-phosphate + Orthophosphate (R12241, EC 2.3.1.275). Catalysed by acyl phosphate:glycerol-3-phosphate acyltransferase: LH89_16950.
- D-Ribulose 5-phosphate <=> D-Xylulose 5-phosphate (R01529, EC 5.1.3.1). Catalysed by ribulose-phosphate 3-epimerase: LH89_14395.
- 2-Polyprenyl-6-methoxyphenol <=> 2-Polyprenyl-6-methoxy-1,4-benzoquinone. 2-Polyprenyl-6-methoxyphenol + Oxygen <=> 2-Polyprenyl-6-methoxy-1,4-benzoquinone + H2O (R08773, EC 1.14.13.-). Catalysed by 2-octaprenyl-6-methoxyphenol hydroxylase: LH89_09875.
- 2-Polyprenyl-6-methoxy-1,4-benzoquinone <=> 2-Polyprenyl-3-methyl-6-methoxy-1,4-benzoquinone. 2-Polyprenyl-6-methoxy-1,4-benzoquinone + S-Adenosyl-L-methionine <=> 2-Polyprenyl-3-methyl-6-methoxy-1,4-benzoquinone + S-Adenosyl-L-homocysteine (R08774). Catalysed by demethylmenaquinone methyltransferase / 2-methoxy-6-polyprenyl-1,4-benzoquinol methylase: ubiE.
- 2-Polyprenyl-3-methyl-6-methoxy-1,4-benzoquinone <=> 2-Polyprenyl-3-methyl-5-hydroxy-6-methoxy-1,4-benzoquinone. 2-Polyprenyl-3-methyl-6-methoxy-1,4-benzoquinone + Reduced acceptor + Oxygen <=> 2-Polyprenyl-3-methyl-5-hydroxy-6-methoxy-1,4-benzoquinone + Acceptor + H2O (R08775, EC 1.14.13.-). Catalysed by 3-demethoxyubiquinol 3-hydroxylase: ubiF.
- D-Fructose 6-phosphate <=> D-Fructose 1,6-bisphosphate. ATP + D-Fructose 6-phosphate <=> ADP + D-Fructose 1,6-bisphosphate (R00756, EC 2.7.1.11). Catalysed by 6-phosphofructokinase 1: LH89_13535.
- D-Fructose 1,6-bisphosphate <=> Glycerone phosphate + D-Glyceraldehyde 3-phosphate (R01068, EC 4.1.2.13). Catalysed by fructose-bisphosphate aldolase, class II: LH89_15585.
- D-Glyceraldehyde 3-phosphate <=> Glycerone phosphate (R01015, EC 5.3.1.1). Catalysed by triosephosphate isomerase (TIM): LH89_13560.
- D-Glyceraldehyde 3-phosphate <=> 3-Phospho-D-glyceroyl phosphate. D-Glyceraldehyde 3-phosphate + Orthophosphate + NAD+ <=> 3-Phospho-D-glyceroyl phosphate + NADH + H+ (R01061, EC 1.2.1.12). Catalysed by glyceraldehyde 3-phosphate dehydrogenase (phosphorylating): LH89_01940.
- D-Glyceraldehyde 3-phosphate + D-Fructose 6-phosphate <=> D-Erythrose 4-phosphate + D-Xylulose 5-phosphate. D-Fructose 6-phosphate + D-Glyceraldehyde 3-phosphate <=> D-Erythrose 4-phosphate + D-Xylulose 5-phosphate (R01067, EC 2.2.1.1). Catalysed by transketolase: LH89_02165, LH89_15570.
- D-Glyceraldehyde 3-phosphate + Sedoheptulose 7-phosphate <=> D-Xylulose 5-phosphate + D-Ribose 5-phosphate. Sedoheptulose 7-phosphate + D-Glyceraldehyde 3-phosphate <=> D-Ribose 5-phosphate + D-Xylulose 5-phosphate (R01641, EC 2.2.1.1). Catalysed by transketolase: LH89_02165, LH89_15570.
- D-Ribose 5-phosphate <=> 5-Phospho-alpha-D-ribose 1-diphosphate. ATP + D-Ribose 5-phosphate <=> AMP + 5-Phospho-alpha-D-ribose 1-diphosphate (R01049, EC 2.7.6.1). Catalysed by ribose-phosphate pyrophosphokinase: LH89_01165.
- D-Ribose 5-phosphate <=> D-Ribulose 5-phosphate (R01056, EC 5.3.1.6). Catalysed by ribose 5-phosphate isomerase A: LH89_15610; ribose 5-phosphate isomerase B: LH89_02175.
- D-Glyceraldehyde 3-phosphate + Sedoheptulose 7-phosphate <=> D-Erythrose 4-phosphate + D-Fructose 6-phosphate. Sedoheptulose 7-phosphate + D-Glyceraldehyde 3-phosphate <=> D-Erythrose 4-phosphate + D-Fructose 6-phosphate (R08575, EC 2.2.1.2). Catalysed by transaldolase: LH89_02170, LH89_08080, LH89_15700.
- D-Fructose 6-phosphate <=> D-Fructose 1,6-bisphosphate. D-Fructose 1,6-bisphosphate + H2O <=> D-Fructose 6-phosphate + Orthophosphate (R00762, EC 3.1.3.11). Catalysed by fructose-1,6-bisphosphatase II: LH89_13580; fructose-1,6-bisphosphatase I: LH89_15510.
- 2-Oxoadipate <=> Glutaryl-CoA. 2-Oxoadipate + CoA + NAD+ <=> Glutaryl-CoA + CO2 + NADH + H+ (R01933, EC 1.2.1.-). Catalysed by dihydrolipoyl dehydrogenase: LH89_16195; 2-oxoglutarate dehydrogenase E2 component (dihydrolipoamide succinyltransferase): LH89_05850.
- Indole <=> L-Tryptophan. L-Serine + Indole <=> L-Tryptophan + H2O (R00674, EC 4.2.1.20). Catalysed by tryptophan synthase alpha chain: LH89_01745; tryptophan synthase beta chain: LH89_01740.
- S-Adenosyl-L-methionine <=> S-Adenosylmethioninamine. S-Adenosyl-L-methionine + H+ <=> S-Adenosylmethioninamine + CO2 (R00178, EC 4.1.1.50). Catalysed by S-adenosylmethionine decarboxylase: LH89_18055.
- L-Arginine <=> Urea + L-Ornithine. L-Arginine + H2O <=> L-Ornithine + Urea (R00551, EC 3.5.3.1). Catalysed by arginase: LH89_21920.
- Urea <=> Urea-1-carboxylate. ATP + Urea + HCO3- <=> ADP + Orthophosphate + Urea-1-carboxylate (R00774, EC 6.3.4.6). Catalysed by urea/guanidine carboxylase: LH89_11955.
- Urea-1-carboxylate <=> CO2. Urea-1-carboxylate + H2O <=> 2 CO2 + 2 Ammonia (R00005, EC 3.5.1.54). Catalysed by allophanate hydrolase: LH89_17365.
- L-Arginine <=> Agmatine. L-Arginine <=> Agmatine + CO2 (R00566, EC 4.1.1.19). Catalysed by arginine decarboxylase: LH89_15560.
- Agmatine <=> N-Carbamoylputrescine. Agmatine + H2O <=> N-Carbamoylputrescine + Ammonia (R01416, EC 3.5.3.12). Catalysed by agmatine deiminase: LH89_13550.
- Prephenate <=> 3-(4-Hydroxyphenyl)pyruvate. Prephenate + NAD+ <=> 3-(4-Hydroxyphenyl)pyruvate + CO2 + NADH + H+ (R01728, EC 1.3.1.12). Catalysed by chorismate mutase / prephenate dehydrogenase: tyrA.
- Isocitrate <=> Oxalosuccinate. Isocitrate + NADP+ <=> Oxalosuccinate + NADPH + H+ (R01899, EC 1.1.1.42). Catalysed by isocitrate dehydrogenase: LH89_00720.
- Oxalosuccinate <=> 2-Oxoglutarate. Oxalosuccinate <=> 2-Oxoglutarate + CO2 (R00268, EC 1.1.1.42). Catalysed by isocitrate dehydrogenase: LH89_00720.
- (S)-Malate <=> Oxaloacetate. (S)-Malate + Quinone <=> Oxaloacetate + Hydroquinone (R00361, EC 1.1.5.4). Catalysed by malate dehydrogenase (quinone): LH89_19490.
- (S)-Malate <=> Fumarate. (S)-Malate <=> Fumarate + H2O (R01082, EC 4.2.1.2). Catalysed by fumarate hydratase, class I: LH89_07915; fumarate hydratase, class II: fumC (LH89_01560).
- D-Glucose 1-phosphate <=> alpha-D-Glucose 6-phosphate (R00959, EC 5.4.2.2). Catalysed by phosphoglucomutase: LH89_05960.
- alpha-D-Glucose 6-phosphate <=> beta-D-Glucose 6-phosphate (R02739, EC 5.1.3.15, 5.3.1.9). Catalysed by glucose-6-phosphate 1-epimerase: LH89_01945; glucose-6-phosphate isomerase: pgi (LH89_14945).
- beta-D-Glucose 6-phosphate <=> D-Glucono-1,5-lactone 6-phosphate. beta-D-Glucose 6-phosphate + NADP+ <=> D-Glucono-1,5-lactone 6-phosphate + NADPH + H+ (R02736, EC 1.1.1.363, 1.1.1.49). Catalysed by glucose-6-phosphate 1-dehydrogenase: LH89_02090.
- D-Glucono-1,5-lactone 6-phosphate <=> 6-Phospho-D-gluconate. D-Glucono-1,5-lactone 6-phosphate + H2O <=> 6-Phospho-D-gluconate (R02035, EC 3.1.1.31). Catalysed by 6-phosphogluconolactonase: LH89_05395, LH89_05660.
- 6-Phospho-D-gluconate <=> D-Ribulose 5-phosphate. 6-Phospho-D-gluconate + NADP+ <=> D-Ribulose 5-phosphate + CO2 + NADPH + H+ (R01528, EC 1.1.1.44). Catalysed by 6-phosphogluconate dehydrogenase: LH89_05495.
- 6-Phospho-D-gluconate <=> D-Ribulose 5-phosphate. 6-Phospho-D-gluconate + NAD+ <=> D-Ribulose 5-phosphate + CO2 + NADH + H+ (R10221, EC 1.1.1.343). Catalysed by 6-phosphogluconate dehydrogenase: LH89_05495.
- beta-D-Glucose 6-phosphate <=> D-Glucono-1,5-lactone 6-phosphate. beta-D-Glucose 6-phosphate + NAD+ <=> D-Glucono-1,5-lactone 6-phosphate + NADH + H+ (R10907, EC 1.1.1.363). Catalysed by glucose-6-phosphate 1-dehydrogenase: LH89_02090.
- alpha-D-Glucose 6-phosphate <=> beta-D-Fructose 6-phosphate (R02740, EC 5.3.1.9). Catalysed by glucose-6-phosphate isomerase: pgi.
- alpha-D-Glucose 6-phosphate <=> D-Fructose 6-phosphate (R13199, EC 5.3.1.9). Catalysed by glucose-6-phosphate isomerase: pgi.
- D-Glucose 1-phosphate <=> D-Glucose 6-phosphate (R08639, EC 5.4.2.2). Catalysed by phosphoglucomutase: LH89_05960.
- D-Glucose 6-phosphate <=> D-Glucose. ATP + D-Glucose <=> ADP + D-Glucose 6-phosphate (R00299, EC 2.7.1.2). Catalysed by glucokinase: glk (LH89_12080).
- D-Gluconic acid <=> 6-Phospho-D-gluconate. ATP + D-Gluconic acid <=> ADP + 6-Phospho-D-gluconate (R01737, EC 2.7.1.12). Catalysed by gluconokinase: idnK (LH89_14160).
- D-Glucose 6-phosphate <=> D-Fructose 6-phosphate (R00771, EC 5.3.1.9). Catalysed by glucose-6-phosphate isomerase: pgi.
- 1D-myo-Inositol 3-phosphate <=> myo-Inositol. 1D-myo-Inositol 3-phosphate + H2O <=> myo-Inositol + Orthophosphate (R01187, EC 3.1.3.25). Catalysed by myo-inositol-1(or 4)-monophosphatase: LH89_01305, LH89_18520.
- myo-Inositol <=> 2,4,6/3,5-Pentahydroxycyclohexanone. myo-Inositol + NAD+ <=> 2,4,6/3,5-Pentahydroxycyclohexanone + NADH + H+ (R01183, EC 1.1.1.18). Catalysed by myo-inositol 2-dehydrogenase / D-chiro-inositol 1-dehydrogenase: LH89_08465.
- Starch <=> D-Glucose 1-phosphate. Starch + Orthophosphate <=> Amylose + D-Glucose 1-phosphate (R02111, EC 2.4.1.1). Catalysed by glycogen phosphorylase: LH89_14215, LH89_14260; 4-alpha-glucanotransferase: malQ (LH89_14265).
- L-Homoserine <=> O-Succinyl-L-homoserine. Succinyl-CoA + L-Homoserine <=> CoA + O-Succinyl-L-homoserine (R01777, EC 2.3.1.46). Catalysed by homoserine O-acetyltransferase/O-succinyltransferase: LH89_10170; homoserine O-succinyltransferase/O-acetyltransferase: LH89_14880.
- O-Succinyl-L-homoserine <=> Succinate + L-Cystathionine. O-Succinyl-L-homoserine + L-Cysteine <=> L-Cystathionine + Succinate (R03260, EC 2.5.1.48). Catalysed by cystathionine gamma-synthase: LH89_13645.
- Succinate <=> Fumarate. Succinate + NAD+ <=> Fumarate + NADH + H+ (R00402, EC 1.3.1.6). Catalysed by fumarate reductase (NADH): LH89_09305.
- Succinate <=> Succinyl-CoA. ATP + Succinate + CoA <=> ADP + Orthophosphate + Succinyl-CoA (R00405, EC 6.2.1.5). Catalysed by succinyl-CoA synthetase alpha subunit: LH89_05840; succinyl-CoA synthetase beta subunit: sucC (LH89_05845).
- Succinate <=> Fumarate. Quinone + Succinate <=> Hydroquinone + Fumarate (R02164, EC 1.3.5.1). Catalysed by succinate dehydrogenase flavoprotein subunit: sdhA (LH89_05865); succinate dehydrogenase iron-sulfur subunit: sdhB (LH89_05860); succinate dehydrogenase cytochrome b subunit: LH89_05875; succinate dehydrogenase membrane anchor subunit: sdhD (LH89_05870); succinate dehydrogenase flavoprotein subunit: LH89_14995; succinate dehydrogenase iron-sulfur subunit: LH89_14990; succinate dehydrogenase subunit C: LH89_14985; succinate dehydrogenase subunit D: LH89_14980.
- L-Threonine <=> 2-Oxobutanoate. L-Threonine <=> 2-Oxobutanoate + Ammonia (R00996, EC 4.3.1.19). Catalysed by threonine dehydratase: LH89_13775.
- Penicillin <=> 6-Aminopenicillanate. Penicillin + H2O <=> Carboxylate + 6-Aminopenicillanate (R02170, EC 3.5.1.11). Catalysed by penicillin G amidase: LH89_21995.
- Fe-coproporphyrin III <=> Coproporphyrin III. Fe-coproporphyrin III + 2 H+ <=> Coproporphyrin III + Fe2+ (R11329, EC 4.99.1.9). Catalysed by protoporphyrin/coproporphyrin ferrochelatase: LH89_06520.
- Aminofructose 6-phosphate <=> Iminoerythrose 4-phosphate. Aminofructose 6-phosphate + D-Ribose 5-phosphate <=> Iminoerythrose 4-phosphate + Sedoheptulose 7-phosphate (R06590, EC 2.2.1.1). Catalysed by transketolase: LH89_02165, LH89_15570.
- AMP <=> ADP. ATP + AMP <=> 2 ADP (R00127, EC 2.7.4.3). Catalysed by adenylate kinase: adk (LH89_06525).
- IMP <=> 1-(5'-Phosphoribosyl)-5-formamido-4-imidazolecarboxamide. IMP + H2O <=> 1-(5'-Phosphoribosyl)-5-formamido-4-imidazolecarboxamide (R01127, EC 3.5.4.10). Catalysed by phosphoribosylaminoimidazolecarboxamide formyltransferase / IMP cyclohydrolase: purH (LH89_10950).
- IMP <=> Xanthosine 5'-phosphate. IMP + NAD+ + H2O <=> Xanthosine 5'-phosphate + NADH + H+ (R01130, EC 1.1.1.205). Catalysed by IMP dehydrogenase: LH89_18650.
- Xanthosine 5'-phosphate <=> Xanthine. Xanthosine 5'-phosphate + Diphosphate <=> Xanthine + 5-Phospho-alpha-D-ribose 1-diphosphate (R02142, EC 2.4.2.22, 2.4.2.8). Catalysed by hypoxanthine phosphoribosyltransferase: LH89_18090; xanthine phosphoribosyltransferase: LH89_17515.
- Xanthosine 5'-phosphate <=> Xanthosine. Xanthosine 5'-phosphate + H2O <=> Xanthosine + Orthophosphate (R02719, EC 3.1.3.5). Catalysed by 5'-nucleotidase / UDP-sugar diphosphatase: ushA (LH89_06510).
- Xanthosine <=> Xanthine. Xanthosine + Orthophosphate <=> Xanthine + alpha-D-Ribose 1-phosphate (R02297, EC 2.4.2.1). Catalysed by purine-nucleoside phosphorylase: deoD (LH89_09050); purine/pyrimidine-nucleoside phosphorylase: LH89_06920.
- L-Asparagine <=> L-Aspartate. L-Asparagine + H2O <=> L-Aspartate + Ammonia (R00485, EC 3.5.1.1). Catalysed by L-asparaginase: ansA (LH89_01920), LH89_06930; L-asparaginase / beta-aspartyl-peptidase: LH89_11565.
- Sulfate <=> Adenylyl sulfate. ATP + Sulfate <=> Diphosphate + Adenylyl sulfate (R00529, EC 2.7.7.4). Catalysed by sulfate adenylyltransferase subunit 1: cysN (LH89_17160); sulfate adenylyltransferase subunit 2: LH89_17155.
- L-Asparagine <=> L-Aspartate. ATP + L-Aspartate + L-Glutamine + H2O <=> AMP + Diphosphate + L-Asparagine + L-Glutamate (R00578, EC 6.3.5.4). Catalysed by asparagine synthase (glutamine-hydrolysing): asnB (LH89_06020).
- N-Acetylornithine <=> L-Ornithine. N-Acetylornithine + H2O <=> Acetate + L-Ornithine (R00669, EC 3.5.1.16). Catalysed by acetylornithine deacetylase: LH89_11305.
- Ethanol <=> Acetaldehyde. Ethanol + NADP+ <=> Acetaldehyde + NADPH + H+ (R00746, EC 1.1.1.2). Catalysed by alcohol dehydrogenase (NADP+): LH89_00295, LH89_10855.
- Ethanol <=> Acetaldehyde. Ethanol + NAD+ <=> Acetaldehyde + NADH + H+ (R00754, EC 1.1.1.1). Catalysed by alcohol dehydrogenase: LH89_01515; S-(hydroxymethyl)glutathione dehydrogenase / alcohol dehydrogenase: LH89_03080; acetaldehyde dehydrogenase / alcohol dehydrogenase: LH89_01845; alcohol dehydrogenase: LH89_00235.
- 5-Phosphoribosylamine <=> 5-Phospho-alpha-D-ribose 1-diphosphate. 5-Phosphoribosylamine + Diphosphate + L-Glutamate <=> L-Glutamine + 5-Phospho-alpha-D-ribose 1-diphosphate + H2O (R01072, EC 2.4.2.14). Catalysed by amidophosphoribosyltransferase: LH89_19675.
- L-Leucine <=> 4-Methyl-2-oxopentanoate. L-Leucine + 2-Oxoglutarate <=> 4-Methyl-2-oxopentanoate + L-Glutamate (R01090, EC 2.6.1.42). Catalysed by branched-chain amino acid aminotransferase: LH89_00385, LH89_13765.
- Butanoyl-CoA <=> Crotonoyl-CoA. Butanoyl-CoA + NAD+ <=> Crotonoyl-CoA + NADH + H+ (R01171, EC 1.3.1.44). Catalysed by enoyl-[acyl-carrier protein] reductase / trans-2-enoyl-CoA reductase (NAD+): LH89_18705.
- Butanoyl-CoA <=> Crotonoyl-CoA. Butanoyl-CoA + FAD <=> FADH2 + Crotonoyl-CoA (R01175, EC 1.3.8.7). Catalysed by acyl-CoA dehydrogenase: LH89_11735.
- Phenyllactate <=> Phenylpyruvate. Phenyllactate + NAD+ <=> Phenylpyruvate + NADH + H+ (R01370, EC 1.1.1.237). Catalysed by hydroxycarboxylate dehydrogenase B: LH89_04530, LH89_21165.
- Phenyllactate <=> Phenylpyruvate. Phenyllactate + NADP+ <=> Phenylpyruvate + NADPH + H+ (R01371, EC 1.1.1.237). Catalysed by hydroxycarboxylate dehydrogenase B: LH89_04530, LH89_21165.
- alpha-D-Glucose <=> beta-D-Glucose (R01602, EC 5.1.3.3). Catalysed by aldose 1-epimerase: galM (LH89_05715).
- beta-D-Glucose <=> beta-D-Glucose 6-phosphate. ATP + beta-D-Glucose <=> ADP + beta-D-Glucose 6-phosphate (R01600, EC 2.7.1.2). Catalysed by glucokinase: glk.
- Apo-[acyl-carrier protein] <=> Acyl-carrier protein. CoA + Apo-[acyl-carrier protein] <=> Adenosine 3',5'-bisphosphate + Acyl-carrier protein (R01625, EC 2.7.8.7). Catalysed by holo-[acyl-carrier protein] synthase: acpS (LH89_18360); enterobactin synthetase component D / holo-[acyl-carrier protein] synthase: LH89_09785.
- alpha-D-Glucose <=> alpha-D-Glucose 6-phosphate. ATP + alpha-D-Glucose <=> ADP + alpha-D-Glucose 6-phosphate (R01786, EC 2.7.1.2). Catalysed by glucokinase: glk.
- (S)-3-Hydroxybutanoyl-CoA <=> Acetoacetyl-CoA. (S)-3-Hydroxybutanoyl-CoA + NAD+ <=> Acetoacetyl-CoA + NADH + H+ (R01975, EC 1.1.1.35). Catalysed by 3-hydroxyacyl-CoA dehydrogenase / enoyl-CoA hydratase / 3-hydroxybutyryl-CoA epimerase: fadJ (LH89_19510); 3-hydroxyacyl-CoA dehydrogenase / enoyl-CoA hydratase / 3-hydroxybutyryl-CoA epimerase / enoyl-CoA isomerase: fadB (LH89_11200).
- N-Acetylornithine <=> N-Acetyl-L-glutamate 5-semialdehyde. N-Acetylornithine + 2-Oxoglutarate <=> N-Acetyl-L-glutamate 5-semialdehyde + L-Glutamate (R02283, EC 2.6.1.11). Catalysed by acetylornithine/N-succinyldiaminopimelate aminotransferase: argD (LH89_14485).
- Prunasin <=> Mandelonitrile. Prunasin + H2O <=> Mandelonitrile + D-Glucose (R02558, EC 3.2.1.21). Catalysed by beta-glucosidase: LH89_03610, LH89_03875.
- (R,R)-Butane-2,3-diol <=> (R)-Acetoin. (R,R)-Butane-2,3-diol + NAD+ <=> (R)-Acetoin + NADH + H+ (R02946, EC 1.1.1.4). Catalysed by meso-butanediol dehydrogenase / (S,S)-butanediol dehydrogenase / diacetyl reductase: LH89_17795.
- Prunasin <=> Amygdalin. Prunasin + D-Glucose <=> Amygdalin + H2O (R02985, EC 3.2.1.21). Catalysed by beta-glucosidase: LH89_03610, LH89_03875.
- (S)-3-Hydroxybutanoyl-CoA <=> Crotonoyl-CoA. (S)-3-Hydroxybutanoyl-CoA <=> Crotonoyl-CoA + H2O (R03026, EC 4.2.1.17). Catalysed by 3-hydroxyacyl-CoA dehydrogenase / enoyl-CoA hydratase / 3-hydroxybutyryl-CoA epimerase: fadJ; 3-hydroxyacyl-CoA dehydrogenase / enoyl-CoA hydratase / 3-hydroxybutyryl-CoA epimerase / enoyl-CoA isomerase: fadB.
- (S)-2-Methylbutanoyl-CoA <=> 2-Methylbut-2-enoyl-CoA. (S)-2-Methylbutanoyl-CoA + Acceptor <=> 2-Methylbut-2-enoyl-CoA + Reduced acceptor (R03172, EC 1.3.8.7). Catalysed by acyl-CoA dehydrogenase: LH89_11735.
- (R)-3-(4-Hydroxyphenyl)lactate <=> 3-(4-Hydroxyphenyl)pyruvate. (R)-3-(4-Hydroxyphenyl)lactate + NAD+ <=> 3-(4-Hydroxyphenyl)pyruvate + NADH + H+ (R03337, EC 1.1.1.237). Catalysed by hydroxycarboxylate dehydrogenase B: LH89_04530, LH89_21165.
- (R)-3-(4-Hydroxyphenyl)lactate <=> 3-(4-Hydroxyphenyl)pyruvate. (R)-3-(4-Hydroxyphenyl)lactate + NADP+ <=> 3-(4-Hydroxyphenyl)pyruvate + NADPH + H+ (R03339, EC 1.1.1.237). Catalysed by hydroxycarboxylate dehydrogenase B: LH89_04530, LH89_21165.
- (S,S)-Butane-2,3-diol <=> (S)-Acetoin. (S,S)-Butane-2,3-diol + NAD+ <=> (S)-Acetoin + NADH + H+ (R03707, EC 1.1.1.76). Catalysed by meso-butanediol dehydrogenase / (S,S)-butanediol dehydrogenase / diacetyl reductase: LH89_17795.
- 5-Phosphoribosylamine <=> 5'-Phosphoribosylglycinamide. ATP + 5-Phosphoribosylamine + Glycine <=> ADP + Orthophosphate + 5'-Phosphoribosylglycinamide (R04144, EC 6.3.4.13). Catalysed by phosphoribosylamine---glycine ligase: LH89_10955.
- 5'-Phosphoribosylglycinamide <=> 5'-Phosphoribosyl-N-formylglycinamide. 10-Formyltetrahydrofolate + 5'-Phosphoribosylglycinamide <=> Tetrahydrofolate + 5'-Phosphoribosyl-N-formylglycinamide (R04325, EC 2.1.2.2). Catalysed by phosphoribosylglycinamide formyltransferase 1: purN (LH89_06300).
- 5'-Phosphoribosyl-N-formylglycinamide <=> 2-(Formamido)-N1-(5'-phosphoribosyl)acetamidine. ATP + 5'-Phosphoribosyl-N-formylglycinamide + L-Glutamine + H2O <=> ADP + Orthophosphate + 2-(Formamido)-N1-(5'-phosphoribosyl)acetamidine + L-Glutamate (R04463, EC 6.3.5.3). Catalysed by phosphoribosylformylglycinamidine synthase: LH89_18425.
- 2-(Formamido)-N1-(5'-phosphoribosyl)acetamidine <=> Aminoimidazole ribotide. ATP + 2-(Formamido)-N1-(5'-phosphoribosyl)acetamidine <=> ADP + Orthophosphate + Aminoimidazole ribotide (R04208, EC 6.3.3.1). Catalysed by phosphoribosylformylglycinamidine cyclo-ligase: LH89_06295.
- Aminoimidazole ribotide <=> 5-Carboxyamino-1-(5-phospho-D-ribosyl)imidazole. ATP + Aminoimidazole ribotide + HCO3- <=> ADP + Orthophosphate + 5-Carboxyamino-1-(5-phospho-D-ribosyl)imidazole (R07404, EC 6.3.4.18). Catalysed by 5-(carboxyamino)imidazole ribonucleotide synthase: LH89_19005.
- 5-Carboxyamino-1-(5-phospho-D-ribosyl)imidazole <=> 1-(5-Phospho-D-ribosyl)-5-amino-4-imidazolecarboxylate (R07405, EC 5.4.99.18). Catalysed by 5-(carboxyamino)imidazole ribonucleotide mutase: purE (LH89_19010).
- 1-(5-Phospho-D-ribosyl)-5-amino-4-imidazolecarboxylate <=> 1-(5'-Phosphoribosyl)-5-amino-4-(N-succinocarboxamide)-imidazole. ATP + 1-(5-Phospho-D-ribosyl)-5-amino-4-imidazolecarboxylate + L-Aspartate <=> ADP + Orthophosphate + 1-(5'-Phosphoribosyl)-5-amino-4-(N-succinocarboxamide)-imidazole (R04591, EC 6.3.2.6). Catalysed by phosphoribosylaminoimidazole-succinocarboxamide synthase: LH89_06240.
- 1-(5'-Phosphoribosyl)-5-amino-4-(N-succinocarboxamide)-imidazole <=> 1-(5'-Phosphoribosyl)-5-amino-4-imidazolecarboxamide. 1-(5'-Phosphoribosyl)-5-amino-4-(N-succinocarboxamide)-imidazole <=> Fumarate + 1-(5'-Phosphoribosyl)-5-amino-4-imidazolecarboxamide (R04559, EC 4.3.2.2). Catalysed by adenylosuccinate lyase: LH89_00695.
- 1-(5'-Phosphoribosyl)-5-amino-4-imidazolecarboxamide <=> 1-(5'-Phosphoribosyl)-5-formamido-4-imidazolecarboxamide. 10-Formyltetrahydrofolate + 1-(5'-Phosphoribosyl)-5-amino-4-imidazolecarboxamide <=> Tetrahydrofolate + 1-(5'-Phosphoribosyl)-5-formamido-4-imidazolecarboxamide (R04560, EC 2.1.2.3). Catalysed by phosphoribosylaminoimidazolecarboxamide formyltransferase / IMP cyclohydrolase: purH.
- 5'-Phosphoribosylglycinamide <=> 5'-Phosphoribosyl-N-formylglycinamide. Formate + ATP + 5'-Phosphoribosylglycinamide <=> ADP + Orthophosphate + 5'-Phosphoribosyl-N-formylglycinamide (R06974, EC 6.3.1.21). Catalysed by phosphoribosylglycinamide formyltransferase 2: LH89_02080.
- (2S,3S)-3-Hydroxy-2-methylbutanoyl-CoA <=> 2-Methylacetoacetyl-CoA. (2S,3S)-3-Hydroxy-2-methylbutanoyl-CoA + NAD+ <=> 2-Methylacetoacetyl-CoA + NADH + H+ (R04203, EC 1.1.1.35). Catalysed by 3-hydroxyacyl-CoA dehydrogenase / enoyl-CoA hydratase / 3-hydroxybutyryl-CoA epimerase: fadJ; 3-hydroxyacyl-CoA dehydrogenase / enoyl-CoA hydratase / 3-hydroxybutyryl-CoA epimerase / enoyl-CoA isomerase: fadB.
- (2S,3S)-3-Hydroxy-2-methylbutanoyl-CoA <=> 2-Methylbut-2-enoyl-CoA. (2S,3S)-3-Hydroxy-2-methylbutanoyl-CoA <=> 2-Methylbut-2-enoyl-CoA + H2O (R04204, EC 4.2.1.17). Catalysed by 3-hydroxyacyl-CoA dehydrogenase / enoyl-CoA hydratase / 3-hydroxybutyryl-CoA epimerase: fadJ; 3-hydroxyacyl-CoA dehydrogenase / enoyl-CoA hydratase / 3-hydroxybutyryl-CoA epimerase / enoyl-CoA isomerase: fadB.
- 2-Octaprenyl-6-methoxy-1,4-benzoquinone <=> 2-Octaprenyl-3-methyl-6-methoxy-1,4-benzoquinone. 2-Octaprenyl-6-methoxy-1,4-benzoquinone + S-Adenosyl-L-methionine <=> 2-Octaprenyl-3-methyl-6-methoxy-1,4-benzoquinone + S-Adenosyl-L-homocysteine (R04990). Catalysed by demethylmenaquinone methyltransferase / 2-methoxy-6-polyprenyl-1,4-benzoquinol methylase: ubiE.
- 2-Octaprenyl-3-methyl-5-hydroxy-6-methoxy-1,4-benzoquinone <=> Ubiquinone-8. 2-Octaprenyl-3-methyl-5-hydroxy-6-methoxy-1,4-benzoquinone + S-Adenosyl-L-methionine <=> Ubiquinone-8 + S-Adenosyl-L-homocysteine (R05614, EC 2.1.1.64). Catalysed by 2-polyprenyl-6-hydroxyphenyl methylase / 3-demethylubiquinone-9 3-methyltransferase: LH89_06445.
- meso-2,3-Butanediol <=> (R)-Acetoin. meso-2,3-Butanediol + NAD+ <=> (R)-Acetoin + NADH + H+ (R10505, EC 1.1.1.-). Catalysed by meso-butanediol dehydrogenase / (S,S)-butanediol dehydrogenase / diacetyl reductase: LH89_17795.
- Tabtoxinine-beta-lactam <=> N1-Acetyl-tabtoxinine-beta-lactam. Acetyl-CoA + Tabtoxinine-beta-lactam <=> CoA + N1-Acetyl-tabtoxinine-beta-lactam (R10893, EC 2.3.1.-). Catalysed by acetyltransferase: LH89_11135.
- Links Sinigrin and Sinigrin-6-phosphate. Sinigrin + Protein N(pi)-phospho-L-histidine <=> Sinigrin-6-phosphate + Protein histidine (R13791, EC 2.7.1.-). Catalysed by beta-glucoside PTS system EIICBA component: LH89_10205, LH89_21555.
- UDP-glucose <=> D-Glucose 1-phosphate. UTP + D-Glucose 1-phosphate <=> Diphosphate + UDP-glucose (R00289, EC 2.7.7.9). Catalysed by UTP--glucose-1-phosphate uridylyltransferase: LH89_01860, LH89_05505.
- UDP-glucose <=> Amylose. UDP-glucose + Amylose <=> UDP + Amylose (R00292, EC 2.4.1.11). Catalysed by glycogen synthase: LH89_05580, LH89_05585, LH89_05590.
- D-Fructose <=> D-Fructose 6-phosphate. ATP + D-Fructose <=> ADP + D-Fructose 6-phosphate (R00760, EC 2.7.1.4). Catalysed by fructokinase: LH89_06905, LH89_10350.
- Sucrose <=> D-Fructose. Sucrose + H2O <=> D-Fructose + D-Glucose (R00801, EC 3.2.1.20, 3.2.1.26). Catalysed by alpha-glucosidase: LH89_21220; beta-fructofuranosidase: LH89_10365.
- Enzyme N6-(dihydrolipoyl)lysine + NAD+ <=> Enzyme N6-(lipoyl)lysine + NADH + H+ (R07618, EC 1.8.1.4). Catalysed by dihydrolipoyl dehydrogenase: LH89_16195.
- Sinigrin-6-phosphate + H2O <=> Allyl isothiocyanate + Sulfate + D-Glucose 6-phosphate (R13792, EC 3.2.1.86). Catalysed by 6-phospho-beta-glucosidase: LH89_10200, LH89_16695, LH89_16735, LH89_16740, LH89_21560.

[Other genes on the map]
- LH89_14225: thiosulfate sulfurtransferase GlpE [K02439; EC 2.8.1.1]
- LH89_21105: phosphate acyltransferase [K03621; EC 2.3.1.274]
- LH89_13545: carbon-nitrogen hydrolase [K12251; EC 3.5.1.53]
- LH89_09085: SCP-2 sterol transfer family protein [K24843]
- LH89_04375: AcsD protein [K28704; EC 6.3.2.-]
- LH89_04370: diaminopimelate decarboxylase [K28705; EC 4.1.1.-]

This pathway is Biosynthesis of secondary metabolites - Dickeya fangzhongdai ND14b.
KEGG pathway ced01110

[Modules complete in this genome]
- Valine/isoleucine biosynthesis, pyruvate => valine / 2-oxobutanoate => isoleucine (M00019)
- Cysteine biosynthesis, serine => cysteine (M00021)
- Shikimate pathway, phosphoenolpyruvate + erythrose-4P => chorismate (M00022)
- Tryptophan biosynthesis, chorismate => tryptophan (M00023)
- Phenylalanine biosynthesis, chorismate => phenylpyruvate => phenylalanine (M00024)
- Riboflavin biosynthesis, plants and bacteria, GTP => riboflavin/FMN/FAD (M00125)
- Histidine biosynthesis, PRPP => histidine (M00026)
- Glyoxylate cycle (M00012)
- Menaquinone biosynthesis, chorismate (+ polyprenyl-PP) => menaquinol (M00116)
- Ubiquinone biosynthesis, prokaryotes, chorismate (+ polyprenyl-PP) => ubiquinol (M00117)
- Pantothenate biosynthesis, valine/L-aspartate => pantothenate (M00119)
- Threonine biosynthesis, aspartate => homoserine => threonine (M00018)
- Heme biosynthesis, plants and bacteria, glutamate => heme (M00121)
- Leucine biosynthesis, 2-oxoisovalerate => 2-oxoisocaproate (M00432)
- Siroheme biosynthesis, glutamyl-tRNA => siroheme (M00846)
- dTDP-L-Rha biosynthesis, Glc-1P => dTDP-L-Rha (M00793)
- Ubiquinone biosynthesis, O2-independent, prokaryotes, chorismate (+ polyprenyl-PP) => ubiquinol (M00989)
- Achromobactin biosynthesis, serine + citrate => achromobactin (M01058)

[Related pathways]
- Glycolysis / Gluconeogenesis; Citrate cycle (TCA cycle); Pentose phosphate pathway; Ascorbate and aldarate metabolism; Ubiquinone and other terpenoid-quinone biosynthesis; Arginine biosynthesis; Purine metabolism; Alanine, aspartate and glutamate metabolism; Glycine, serine and threonine metabolism; Monobactam biosynthesis; Cysteine and methionine metabolism; Valine, leucine and isoleucine degradation; Valine, leucine and isoleucine biosynthesis; Lysine biosynthesis; Carbapenem biosynthesis; Histidine metabolism; Tryptophan metabolism; Phenylalanine, tyrosine and tryptophan biosynthesis; Novobiocin biosynthesis; Phosphonate and phosphinate metabolism; Cyanoamino acid metabolism; Starch and sucrose metabolism; Streptomycin biosynthesis; Polyketide sugar unit biosynthesis; Acarbose and validamycin biosynthesis; Glycerophospholipid metabolism; alpha-Linolenic acid metabolism; Glyoxylate and dicarboxylate metabolism; Butanoate metabolism; Riboflavin metabolism; Pantothenate and CoA biosynthesis; Porphyrin metabolism; Terpenoid backbone biosynthesis; Biosynthesis of various other secondary metabolites; Biosynthesis of various antibiotics; Biosynthesis of various plant secondary metabolites; Biosynthesis of siderophore group nonribosomal peptides
